AGORA2 Staphylococcus aureus M1407: Propanoate metabolism
Organism: Staphylococcus aureus M1407
5 reactions and 7 genes.

1. Acetoacetyl Coenzyme A:Acetate Coa-Transferase (AACOAT), EC 6.2.1.16
   Acetoacetate + ATP + Coenzyme A → Acetoacetyl-CoA + AMP + Diphosphate  (cytosol)
   Genes: (I895_RS08490 or I895_RS10110 or I895_RS08225) and unknown gene

2. 2-Oxobutanoate formate lyase (OBTFL), EC 2.3.1.54
   2-Oxobutanoate + Coenzyme A → Formate + Propanoyl-CoA  (cytosol)
   Genes: I895_RS08450

3. Phosphate acetyltransferase (PTA2), EC 2.3.1.8
   hydrogenphosphate + Propanoyl-CoA → Coenzyme A + Propanoyl phosphate  (cytosol)
   Genes: I895_RS10175

4. Propionate kinase (PPAKr), EC 2.7.2.1
   ADP + Propanoyl phosphate ⇌ ATP + Propionate  (cytosol)
   Genes: I895_RS15670

5. Acetate Coenzyme A Ligase (ADP-Forming) (ACCOAL), EC 6.2.1.13
   ATP + Coenzyme A + Propionate → ADP + hydrogenphosphate + Propanoyl-CoA  (cytosol)
   Genes: I895_RS15780 and unknown gene